Serinicoccus-marinus (paromita98/RECONSTRUCTION-OF-GENOME-SCALE-METABOLIC-MODEL): aerobic respiration I (cytochrome c)
Organism: Serinicoccus marinus
14 reactions and 8 genes.

reaction | equation | compartment | EC | gene rule | PMID
ubiquinol---cytochrome-c reductase | 2 Cytochrome c3+ [extracellular space] + Ubiquinol-8 [extracellular space] -> 2 H+ [cytosol] + 2 Cytochrome c2+ [extracellular space] + Ubiquinone-8 [extracellular space] | several | 7.1.1.8, 1.10.2.2 | NZ_CP043808_1_1119007_1120410 | -
Ferrocytochrome-c:oxygen oxidoreductase | 4 H+ + O2 + 4 Cytochrome c2+ -> 2 H2O + 4 Cytochrome c3+ | cytosol | 1.9.3.1 | NZ_CP043808_1_1110641_1111429 and NZ_CP043808_1_1111501_1113207 | -
Ubiquinol:ferricytochrome-c oxidoreductase | 2 Cytochrome c3+ + QH2 -> 2 H+ + 2 Cytochrome c2+ + Q | cytosol | 7.1.1.8, 1.10.2.2 | NZ_CP043808_1_1119007_1120410 | -
cytochrome-c reductase (menaquinol 7: 3 protons) | H+ [cytosol] + 2 Cytochrome c3+ [cytosol] + mql7 [cytosol] <-> 2 Cytochrome c2+ [cytosol] + 3 H+ [extracellular space] + Menaquinone 7 [cytosol] | several | 7.1.1.8, 1.10.2.2 | NZ_CP043808_1_1119007_1120410 | -
quinone reductase | H+ + NADH + Menaquinone 7 -> NAD + mql7 | cytosol | 1.6.5.2 | NZ_CP043808_1_2278482_2277121 | -
NADH:ubiquinone oxidoreductase | H+ + NADH + Q -> NAD + QH2 | cytosol | 1.6.5.9 | NZ_CP043808_1_2603597_2602425 and (NZ_CP043808_1_2613007_2611793 or NZ_CP043808_1_3171083_3169851) | -
cytochrome-c reductase (ubiquinol8: 4 protons translocated) | 2 Cytochrome c3+ [cytosol] + Ubiquinol-8 [cytosol] -> 2 Cytochrome c2+ [cytosol] + 2 H+ [extracellular space] + Ubiquinone-8 [cytosol] | several | 7.1.1.8, 1.10.2.2 | NZ_CP043808_1_1119007_1120410 | -
fumarate reductase | Fumarate + Menaquinol 8 -> Succinate + Menaquinone 8 | cytosol | 1.3.5.1 | NZ_CP043808_1_520399_521127 | -
fumarate reductase complex (i.e. FRD, involved in anaerobic respiration, repressed in aerobic respiration) | Succinate + Ubiquinone-8 -> Fumarate + Ubiquinol-8 | cytosol | 1.3.5.1 | - | -
fumarate reductase | Fumarate + 2-Demethylmenaquinol 8 -> Succinate + 2-Demethylmenaquinone 8 | cytosol | 1.3.5.1 | NZ_CP043808_1_520399_521127 | -
Succinic dehydrogenase | Succinate + Ubiquinone-6 -> Fumarate + Ubiquinol-6 | cytosol | 1.3.5.1 | - | -
succinate dehydrogenase (menaquinol 7:0 proton) | Fumarate [cytosol] + mql7 [extracellular space] <-> Succinate [cytosol] + Menaquinone 7 [extracellular space] | several | 1.3.5.1 | NZ_CP043808_1_520399_521127 | -
succinate dehydrogenase (methylmenaquinol 7: 0proton) | Fumarate [cytosol] + methymenaquinol 7 [extracellular space] -> Succinate [cytosol] + methylmenaquinone 7 [extracellular space] | several | 1.3.5.1 | NZ_CP043808_1_520399_521127 | -
quinone reductase | H+ + NADH + 2-Demethylmenaquinone 8 -> NAD + 2-Demethylmenaquinol 8 | cytosol | 1.6.5.2 | NZ_CP043808_1_2278482_2277121 | -

Genes: NZ_CP043808_1_1110641_1111429, NZ_CP043808_1_1111501_1113207, NZ_CP043808_1_2278482_2277121, NZ_CP043808_1_1119007_1120410, NZ_CP043808_1_2603597_2602425, NZ_CP043808_1_2613007_2611793, NZ_CP043808_1_3171083_3169851, NZ_CP043808_1_520399_521127